blankName (SysBioChalmers/Yarrowia_Multifactor): Glycine, serine and threonine metabolism
Organism: Yarrowia lipolytica CLIB122
39 reactions and 23 genes.

- oxygen + aminoacetone + H2O -> hydrogen peroxide + methylglyoxal + ammonium in the cytoplasm. Aminoacetone:oxygen oxidoreductase(deaminating)(flavin-containing), no gene assigned.
- ATP + L-aspartate -> ADP + 4-phospho-L-aspartate in the cytoplasm. aspartate kinase, encoded by YALI0D11704g.
- H+_p+1 + 4-phospho-L-aspartate + NADPH -> L-aspartate 4-semialdehyde + phosphate + NADP(+) in the cytoplasm. aspartate-semialdehyde dehydrogenase, encoded by YALI0D13596g.
- H+_p+1 + L-aspartate 4-semialdehyde + NADPH -> NADP(+) + L-homoserine in the cytoplasm. homoserine dehydrogenase (NADP), encoded by YALI0D01089g.
- NADP(+) + L-allothreonine -> H+_p+1 + NADPH + L-2-amino-3-oxobutanoate in the cytoplasm. L-allo-threonine dehydrogenase, encoded by YALI0C07414g.
- H+_p+1 + NADPH + L-2-amino-3-oxobutanoate -> NADP(+) + L-allothreonine in the cytoplasm. L-allo-threonine dehydrogenase (reversible), encoded by YALI0C07414g.
- NADP(+) + L-serine -> H+_p+1 + NADPH + L-alpha-formylglycine in the cytoplasm. L-serine dehydrogenase, encoded by YALI0C07414g.
- L-allothreonine -> acetaldehyde + L-glycine in the cytoplasm. L-allo-threonine aldolase, encoded by YALI0A21417g.
- 5,10-methylenetetrahydrofolate + L-glycine + H2O -> L-serine + THF in the cytoplasm. glycine hydroxymethyltransferase (reversible), encoded by YALI0D22484g.
- L-homocysteine + L-serine -> H2O + L-cystathionine in the cytoplasm. cystathionine beta-synthase, encoded by YALI0E09108g.
- H2O + L-cystathionine -> ammonium + 2-oxobutanoate + L-cysteine in the cytoplasm. cystathionine g-lyase, encoded by YALI0D00605g.
- H2O + L-cystathionine -> ammonium + 2-oxobutanoate + L-cysteine in the cytoplasm. cystathionine g-lyase, encoded by YALI0F05874g.
- L-serine + THF -> 5,10-methylenetetrahydrofolate + L-glycine + H2O in the cytoplasm. glycine hydroxymethyltransferase, encoded by YALI0D22484g.
- 5,10-methylenetetrahydrofolate + L-glycine + H2O -> L-serine + THF in the cytoplasm. glycine hydroxymethyltransferase (reversible), encoded by YALI0E16346g.
- L-serine + THF -> 5,10-methylenetetrahydrofolate + L-glycine + H2O in the cytoplasm. glycine hydroxymethyltransferase, encoded by YALI0E16346g.
- hydroxypyruvate + L-glycine -> glyoxylate + L-serine in the cytoplasm. L-Serine:glyoxylate aminotransferase (reversible), encoded by YALI0E16643g.
- glyoxylate + L-serine -> hydroxypyruvate + L-glycine in the cytoplasm. L-Serine:glyoxylate aminotransferase, encoded by YALI0E16643g.
- L-alanine + hydroxypyruvate -> pyruvate + L-serine in the cytoplasm. L-Serine:pyruvate aminotransferase (reversible), encoded by YALI0F27665g.
- pyruvate + L-serine -> L-alanine + hydroxypyruvate in the cytoplasm. L-Serine:pyruvate aminotransferase, encoded by YALI0F27665g.
- L-serine -> ammonium + pyruvate in the cytoplasm. L-serine deaminase, encoded by YALI0E10307g.
- L-serine -> D-serine in the cytoplasm. serine racemase, encoded by YALI0E16643g.
- D-serine -> L-serine in the cytoplasm. serine racemase (reversible), encoded by YALI0E16643g.
- L-2-amino-3-oxobutanoate + CoA -> L-glycine + acetyl-CoA in the cytoplasm. glycine C-acetyltransferase, no gene assigned.
- ATP + L-homoserine -> H+_p+1 + ADP + O-phospho-L-homoserine in the cytoplasm. homoserine kinase, encoded by YALI0F13453g.
- H2O + O-phospho-L-homoserine -> phosphate + L-threonine in the cytoplasm. threonine synthase, encoded by YALI0F23221g.
- L-threonine -> acetaldehyde + L-glycine in the cytoplasm. threonine aldolase, encoded by YALI0A21417g.
- L-threonine -> ammonium + 2-oxobutanoate in the cytoplasm. L-threonine deaminase, encoded by YALI0E10307g.
- THF + L-serine -> 5,10-methylenetetrahydrofolate + L-glycine + H2O in the mitochondrion. glycine hydroxymethyltransferase, encoded by YALI0D22484g.
- L-glycine + H+_p+1 + lipoamide -> CO2 + S(8)-aminomethyldihydrolipoamide in the mitochondrion. glycine-cleavage complex (lipoamide), encoded by YALI0E00242g and YALI0F02849g and YALI0D20768g and YALI0A09856g.
- THF + S(8)-aminomethyldihydrolipoamide -> 5,10-methylenetetrahydrofolate + ammonium + dihydrolipoamide in the mitochondrion. glycine-cleavage system (lipoamide), encoded by YALI0E00242g and YALI0F02849g and YALI0D20768g and YALI0A09856g.
- NAD + dihydrolipoamide -> H+_p+1 + NADH + lipoamide in the mitochondrion. glycine-cleavage complex (lipoamide), encoded by YALI0E00242g and YALI0F02849g and YALI0D20768g and YALI0A09856g.
- L-glycine + H+_p+1 + lipoylprotein_C12H18N2O4S2R2(C2H2NOR)n -> CO2 + S(8)-aminomethyldihydrolipoylprotein in the mitochondrion. glycine-cleavage complex (lipoylprotein), encoded by YALI0A09856g.
- THF + H+_p+1 + S(8)-aminomethyldihydrolipoylprotein -> 5,10-methylenetetrahydrofolate + ammonium + dihydrolipoylprotein in the mitochondrion. glycine-cleavage complex (lipoylprotein), encoded by YALI0F02849g.
- NAD + dihydrolipoylprotein -> H+_p+1 + NADH + lipoylprotein_C12H18N2O4S2R2(C2H2NOR)n in the mitochondrion. glycine-cleavage complex (lipoylprotein), encoded by YALI0D20768g.
- THF + L-serine -> 5,10-methylenetetrahydrofolate + L-glycine + H2O in the mitochondrion. glycine hydroxymethyltransferase, encoded by YALI0E16346g.
- L-threonine -> 2-oxobutanoate + ammonium in the mitochondrion. L-threonine deaminase, encoded by YALI0D02497g.
- NAD + 3-phosphoglycerate -> H+_p+1 + NADH + 3-phospho-hydroxypyruvate in the cytoplasm. phosphoglycerate dehydrogenase, encoded by YALI0F09966g.
- L-glutamate + 3-phospho-hydroxypyruvate -> 2-oxoglutarate + 3-phospho-serine in the cytoplasm. phosphoserine transaminase, encoded by YALI0F06468g.
- H2O + 3-phospho-serine -> phosphate + L-serine in the cytoplasm. phosphoserine phosphatase (L-serine), encoded by YALI0B20438g.